De Novo Triacylglycerol Biosynthesis TG(20:3(5Z,8Z,11Z)/20:3(5Z,8Z,11Z)/18:3(9Z,12Z,15Z)) (SMP0136605)

Organism: Mus musculus
Category: Metabolite Pathway / Metabolic

Description
A triglyceride (TG, triacylglycerol, TAG, or triacylglyceride) is an ester derived from glycerol and three fatty acids. Triglycerides are the main constituents of body fat in humans and other animals, as well as vegetable fat. They are also present in the blood to enable the bidirectional transference of adipose fat and blood glucose from the liver, and are a major component of human skin oils. (Wikipedia) De novo biosynthesis of triglycerides is also known as the phosphatidic acid pathway, and it is mainly associated with the liver and adipose tissue. All membrane-localized enzymes are coloured dark green in the image. First, dihydroxyacetone phosphate (or glycerone phosphate) from glycolysis is used by the cytosolic enzyme glycerol-3-phosphate dehydrogenase [NAD(+)] to synthesize sn-glycerol 3-phosphate. Second, the mitochondrial outer membrane enzyme glycerol-3-phosphate acyltransferase esterifies an acyl-group to the sn-1 position of sn-glycerol 3-phosphate to form 1-acyl-sn-glycerol 3-phosphate (lysophosphatidic acid or LPA). The next three steps are localized to the endoplasmic reticulum membrane. The enzyme 1-acyl-sn-glycerol-3-phosphate acyltransferase converts LPA into phosphatidic acid (1,2-diacyl-sn-glycerol 3-phosphate) by esterifying an acyl-group to the sn-2 position of the glycerol backbone. Next, magnesium-dependent phosphatidate phosphatase catalyzes the conversion of phosphatidic acid into diacylglycerol. Last, the enzyme diacylglycerol O-acyltransferase synthesizes triacylglycerol from diacylglycerol and a fatty acyl-CoA.

Reactions among these elements
1. Dihydroxyacetone phosphate + NADH => Glycerol 3-phosphate + NAD; catalyst: Glycerol-3-phosphate dehydrogenase [NAD(+)], cytoplasmic (Gpd1)
2. Meadoyl-CoA + Glycerol 3-phosphate => Coenzyme A + LysoPA(20:3(5Z,8Z,11Z)/0:0); catalyst: Glycerol-3-phosphate acyltransferase (Gpam)
3. LysoPA(20:3(5Z,8Z,11Z)/0:0) + Meadoyl-CoA => Coenzyme A + PA(20:3(5Z,8Z,11Z)/20:3(5Z,8Z,11Z)); catalyst: 1-Acyl-sn-glycerol-3-phosphate acyltransferase (Agpat2)
4. PA(20:3(5Z,8Z,11Z)/20:3(5Z,8Z,11Z)) + Water => DG(20:3(5Z,8Z,11Z)/20:3(5Z,8Z,11Z)/0:0) + Phosphate; catalyst: Phosphatidate phosphatase (Lpin1)
5. DG(20:3(5Z,8Z,11Z)/20:3(5Z,8Z,11Z)/0:0) + α-Linolenoyl-CoA => TG(20:3(5Z,8Z,11Z)/20:3(5Z,8Z,11Z)/18:3(9Z,12Z,15Z)) + Coenzyme A; catalyst: Diacylglycerol O-acyltransferase

Proteins
Glycerol-3-phosphate dehydrogenase [NAD(+)], cytoplasmic (Gpd1, P13707); Glycerol-3-phosphate dehydrogenase [NAD(+)], cytoplasmic (Gpd1, Q5DTS5); Glycerol-3-phosphate acyltransferase; 1-acyl-sn-glycerol-3-phosphate acyltransferase

Genes in the diagram
Gpam, Agpat1, Lpin1, Dgat1

Metabolites
Coenzyme A; DG(20:3(5Z,8Z,11Z)/20:3(5Z,8Z,11Z)/0:0); Dihydroxyacetone phosphate; Glycerol 3-phosphate; Hydrogen Ion; LysoPA(20:3(5Z,8Z,11Z)/0:0); Meadoyl-CoA; NAD; NADH; PA(20:3(5Z,8Z,11Z)/20:3(5Z,8Z,11Z)); Phosphate; TG(20:3(5Z,8Z,11Z)/20:3(5Z,8Z,11Z)/18:3(9Z,12Z,15Z)); Water; α-Linolenoyl-CoA

References
PMID 3027100, PMID 3755721, PMID 3015943, PMID 1721057, PMID 16682971, PMID 16141072, PMID 9299423, PMID 14656967, PMID 15367102, PMID 11792863, PMID 11138012, PMID 9789033